# Inositol phosphate metabolism - Paenibacillus polymyxa Sb3-1
KEGG pathway ppoy00562
Organism: Paenibacillus polymyxa Sb3-1 (Prokaryotes > Bacteria > Bacilli > Paenibacillus)
The steps and any description are KEGG's general ones. This genome's genes are matched to them by orthology.
Class: Metabolism > Carbohydrate metabolism

[Reactions]
* 1D-myo-Inositol 3-phosphate => myo-Inositol. 1D-myo-Inositol 3-phosphate + H2O <=> myo-Inositol + Orthophosphate (R01187, EC 3.1.3.25). Catalysed by myo-inositol-1(or 4)-monophosphatase: RE92_07965.
* Inositol 1-phosphate => myo-Inositol. Inositol 1-phosphate + H2O <=> myo-Inositol + Orthophosphate (R01185, EC 3.1.3.25). Catalysed by myo-inositol-1(or 4)-monophosphatase: RE92_07965.
* Glycerone phosphate => D-Glyceraldehyde 3-phosphate. D-Glyceraldehyde 3-phosphate <=> Glycerone phosphate (R01015, EC 5.3.1.1). Catalysed by triosephosphate isomerase (TIM): tpiA (RE92_10745).
* myo-Inositol 4-phosphate => myo-Inositol. myo-Inositol 4-phosphate + H2O <=> myo-Inositol + Orthophosphate (R01186, EC 3.1.3.25). Catalysed by myo-inositol-1(or 4)-monophosphatase: RE92_07965.
* Phytic acid => D-myo-Inositol 1,2,4,5,6-pentakisphosphate. Phytic acid + H2O <=> D-myo-Inositol 1,2,4,5,6-pentakisphosphate + Orthophosphate (R03371, EC 3.1.3.8). Catalysed by 3-phytase: RE92_10545.
* scyllo-Inositol <=> 2,4,6/3,5-Pentahydroxycyclohexanone. scyllo-Inositol + NADP+ <=> 2,4,6/3,5-Pentahydroxycyclohexanone + NADPH + H+ (R09954, EC 1.1.1.-). Catalysed by scyllo-inositol 2-dehydrogenase (NADP+): RE92_07345, RE92_23865.
